Pathway: Folate biosynthesis - Cellulophaga baltica 18
KEGG pathway cbat00790
Organism: Cellulophaga baltica 18 (Prokaryotes > Bacteria > Bacteroidota > Cellulophaga)
The steps and any description are KEGG's general ones. This genome's genes are matched to them by orthology.
Class: Metabolism > Metabolism of cofactors and vitamins

[Tetrahydrofolate biosynthesis, GTP => THF (module M00126, partly present)]
(1) GTP => Formamidopyrimidine nucleoside triphosphate. GTP + H2O <=> Formamidopyrimidine nucleoside triphosphate (R00428, EC 3.5.4.16). Catalysed by GTP cyclohydrolase IA: M666_14040, M666_00370.
(2) Formamidopyrimidine nucleoside triphosphate => 2,5-Diaminopyrimidine nucleoside triphosphate. Formamidopyrimidine nucleoside triphosphate + H2O <=> 2,5-Diaminopyrimidine nucleoside triphosphate + Formate (R05046, EC 3.5.4.16). Catalysed by GTP cyclohydrolase IA: M666_14040, M666_00370.
(3) 2,5-Diaminopyrimidine nucleoside triphosphate <=> 2,5-Diamino-6-(5'-triphosphoryl-3',4'-trihydroxy-2'-oxopentyl)-amino-4-oxopyrimidine (R05048, EC 3.5.4.16). Catalysed by GTP cyclohydrolase IA: M666_14040, M666_00370.
(4) 2,5-Diamino-6-(5'-triphosphoryl-3',4'-trihydroxy-2'-oxopentyl)-amino-4-oxopyrimidine => 7,8-Dihydroneopterin 3'-triphosphate. 7,8-Dihydroneopterin 3'-triphosphate + H2O <=> 2,5-Diamino-6-(5'-triphosphoryl-3',4'-trihydroxy-2'-oxopentyl)-amino-4-oxopyrimidine (R04639, EC 3.5.4.16). Catalysed by GTP cyclohydrolase IA: M666_14040, M666_00370.
(5) 7,8-Dihydroneopterin 3'-triphosphate => Dihydroneopterin phosphate. Reaction R04638. No gene is listed for this step.
(6) Dihydroneopterin phosphate => 7,8-Dihydroneopterin. Reaction R04621. No gene is listed for this step.
  Alternative to steps 5-6: 7,8-Dihydroneopterin 3'-triphosphate => 7,8-Dihydroneopterin. 7,8-Dihydroneopterin 3'-triphosphate + 3 H2O <=> 7,8-Dihydroneopterin + 3 Orthophosphate (R04620, EC 3.1.3.1). Catalysed by alkaline phosphatase: M666_13465; alkaline phosphatase D: M666_11015, M666_15405.
(7) 7,8-Dihydroneopterin => 6-(Hydroxymethyl)-7,8-dihydropterin. 7,8-Dihydroneopterin <=> Glycolaldehyde + 6-(Hydroxymethyl)-7,8-dihydropterin (R03504, EC 4.1.2.25). Catalysed by 7,8-dihydroneopterin aldolase/epimerase/oxygenase: M666_05120.
(8) 6-(Hydroxymethyl)-7,8-dihydropterin => 6-Hydroxymethyl-7,8-dihydropterin diphosphate. Reaction R03503. No gene is listed for this step.
(9) From the product of step 7: 6-(Hydroxymethyl)-7,8-dihydropterin => Dihydropteroate. 6-(Hydroxymethyl)-7,8-dihydropterin + 4-Aminobenzoate <=> Dihydropteroate + H2O (R03066, EC 2.5.1.15). Catalysed by dihydropteroate synthase: M666_00280.
(10) From the product of step 8: 6-Hydroxymethyl-7,8-dihydropterin diphosphate => Dihydropteroate. 6-Hydroxymethyl-7,8-dihydropterin diphosphate + 4-Aminobenzoate <=> Diphosphate + Dihydropteroate (R03067, EC 2.5.1.15). Catalysed by dihydropteroate synthase: M666_00280.
(11) Dihydropteroate => Dihydrofolate. ATP + Dihydropteroate + L-Glutamate <=> ADP + Orthophosphate + Dihydrofolate (R02237, EC 6.3.2.12, 6.3.2.17). Catalysed by dihydrofolate synthase / folylpolyglutamate synthase: M666_01705.
(12) Dihydrofolate <=> Tetrahydrofolate. Tetrahydrofolate + NAD+ <=> Dihydrofolate + NADH + H+ (R00936, EC 1.5.1.3). Catalysed by dihydrofolate reductase: M666_08035. Alternatively: Tetrahydrofolate + NADP+ <=> Dihydrofolate + NADPH + H+ (R00939, EC 1.5.1.3). Catalysed by dihydrofolate reductase: M666_08035.

[PreQ1 biosynthesis, GTP => 7-Aminomethyl-7-deazaguanine (module M00988, partly present)]
(1) GTP => Formamidopyrimidine nucleoside triphosphate. Reaction R00428 (M666_14040, M666_00370), as in step 1 of module M00126.
(2) Formamidopyrimidine nucleoside triphosphate => 2,5-Diaminopyrimidine nucleoside triphosphate. Reaction R05046 (M666_14040, M666_00370), as in step 2 of module M00126.
(3) 2,5-Diaminopyrimidine nucleoside triphosphate => 2,5-Diamino-6-(5'-triphosphoryl-3',4'-trihydroxy-2'-oxopentyl)-amino-4-oxopyrimidine. Reaction R05048 (M666_14040, M666_00370), as in step 3 of module M00126.
(4) 2,5-Diamino-6-(5'-triphosphoryl-3',4'-trihydroxy-2'-oxopentyl)-amino-4-oxopyrimidine => 7,8-Dihydroneopterin 3'-triphosphate. Reaction R04639 (M666_14040, M666_00370), as in step 4 of module M00126.
(5) 7,8-Dihydroneopterin 3'-triphosphate => 6-Carboxy-5,6,7,8-tetrahydropterin. 7,8-Dihydroneopterin 3'-triphosphate + H2O <=> 6-Carboxy-5,6,7,8-tetrahydropterin + Acetaldehyde + Triphosphate (R09959, EC 4.1.2.50). Catalysed by 6-pyruvoyltetrahydropterin/6-carboxytetrahydropterin synthase: M666_04285, M666_09275.
(6) 6-Carboxy-5,6,7,8-tetrahydropterin => 7-Carboxy-7-carbaguanine. 6-Carboxy-5,6,7,8-tetrahydropterin <=> 7-Carboxy-7-carbaguanine + Ammonia (R10002, EC 4.3.99.3). Catalysed by 7-carboxy-7-deazaguanine synthase: M666_00760.
(7) 7-Carboxy-7-carbaguanine => 7-Cyano-7-carbaguanine. Reaction R09978. No gene is listed for this step.
(8) 7-Cyano-7-carbaguanine => 7-Aminomethyl-7-carbaguanine. Reaction R07605. No gene is listed for this step.

[Molybdenum cofactor biosynthesis, GTP => molybdenum cofactor (module M00880, partly present)]
(1) GTP => (8S)-3',8-Cyclo-7,8-dihydroguanosine 5'-triphosphate. GTP + S-Adenosyl-L-methionine + Reduced acceptor <=> (8S)-3',8-Cyclo-7,8-dihydroguanosine 5'-triphosphate + 5'-Deoxyadenosine + L-Methionine + Acceptor (R09394, EC 4.1.99.22). Catalysed by GTP 3',8-cyclase: M666_10940.
(2) (8S)-3',8-Cyclo-7,8-dihydroguanosine 5'-triphosphate => Precursor Z. (8S)-3',8-Cyclo-7,8-dihydroguanosine 5'-triphosphate + H2O <=> Precursor Z + Diphosphate (R11372, EC 4.6.1.17). Catalysed by cyclic pyranopterin monophosphate synthase: M666_10945.
(3) Precursor Z => Molybdopterin. Precursor Z + 2 Thiocarboxy-[sulfur-carrier protein] <=> Molybdopterin + 2 Sulfur-carrier protein (R09395, EC 2.8.1.12). Catalysed by molybdopterin synthase catalytic subunit: M666_14300.
(4) Molybdopterin => Adenylated molybdopterin. Reaction R09726. No gene is listed for this step.
(5) Adenylated molybdopterin => Molybdoenzyme molybdenum cofactor. Adenylated molybdopterin + Molybdate <=> Molybdoenzyme molybdenum cofactor + AMP + H2O (R09735, EC 2.10.1.1). Catalysed by molybdopterin molybdotransferase: M666_10965, M666_14290.

[Further reactions]
  GTP => 2,5-Diamino-6-(5-phospho-D-ribosylamino)pyrimidin-4(3H)-one. GTP + 4 H2O <=> Formate + 2,5-Diamino-6-(5-phospho-D-ribosylamino)pyrimidin-4(3H)-one + 2 Orthophosphate (R00425, EC 3.5.4.25). Catalysed by 3,4-dihydroxy 2-butanone 4-phosphate synthase / GTP cyclohydrolase II: M666_14730.
  7,8-Dihydroneopterin 3'-triphosphate => 6-Pyruvoyltetrahydropterin. 7,8-Dihydroneopterin 3'-triphosphate <=> 6-Pyruvoyltetrahydropterin + Triphosphate (R04286, EC 4.2.3.12). Catalysed by 6-pyruvoyltetrahydropterin/6-carboxytetrahydropterin synthase: M666_04285, M666_09275.
  7,8-Dihydroneopterin => 7,8-Dihydroxanthopterin. 7,8-Dihydroneopterin + Oxygen <=> 7,8-Dihydroxanthopterin + Formate + Glycolaldehyde (R11037, EC 1.13.11.81). Catalysed by 7,8-dihydroneopterin aldolase/epimerase/oxygenase: M666_05120.
  7,8-Dihydroneopterin <=> 7,8-Dihydromonapterin (R11073, EC 5.1.99.8). Catalysed by 7,8-dihydroneopterin aldolase/epimerase/oxygenase: M666_05120.
  Dihydrofolate <=> Folate. Dihydrofolate + NAD+ <=> Folate + NADH + H+ (R02235, EC 1.5.1.3). Catalysed by dihydrofolate reductase: M666_08035.
  Folate => Tetrahydrofolate. Tetrahydrofolate + 2 NAD+ <=> Folate + 2 NADH + 2 H+ (R00937, EC 1.5.1.3). Catalysed by dihydrofolate reductase: M666_08035.
  Tetrahydrofolate <=> THF-L-glutamate. ATP + Tetrahydrofolate + L-Glutamate <=> ADP + Orthophosphate + THF-L-glutamate (R00942, EC 6.3.2.17). Catalysed by dihydrofolate synthase / folylpolyglutamate synthase: M666_01705.
  Folate => Tetrahydrofolate. Tetrahydrofolate + 2 NADP+ <=> Folate + 2 NADPH + 2 H+ (R00940, EC 1.5.1.3). Catalysed by dihydrofolate reductase: M666_08035.
  Dihydrofolate <=> Folate. Dihydrofolate + NADP+ <=> Folate + NADPH + H+ (R02236, EC 1.5.1.3). Catalysed by dihydrofolate reductase: M666_08035.
  Tetrahydrobiopterin => 4a-Hydroxytetrahydrobiopterin. L-Phenylalanine + Tetrahydrobiopterin + Oxygen <=> L-Tyrosine + 4a-Hydroxytetrahydrobiopterin (R07211, EC 1.14.16.1). Catalysed by phenylalanine-4-hydroxylase: M666_01905.
  4a-Hydroxytetrahydrobiopterin => Dihydrobiopterin. 4a-Hydroxytetrahydrobiopterin <=> Dihydrobiopterin + H2O (R04734, EC 4.2.1.96). Catalysed by 4a-hydroxytetrahydrobiopterin dehydratase: M666_11575.
  7,8-Dihydrobiopterin => Tetrahydrobiopterin. Tetrahydrobiopterin + NADP+ <=> 7,8-Dihydrobiopterin + NADPH + H+ (R11765, EC 1.5.1.3). Catalysed by dihydrofolate reductase: M666_08035.
  Molybdoenzyme molybdenum cofactor => Guanylyl molybdenum cofactor. Molybdoenzyme molybdenum cofactor + GTP <=> Guanylyl molybdenum cofactor + Diphosphate (R11581, EC 2.7.7.77). Catalysed by molybdenum cofactor guanylyltransferase: M666_10950.
  Molybdoenzyme molybdenum cofactor => Cytidylyl molybdenum cofactor. Molybdoenzyme molybdenum cofactor + CTP <=> Cytidylyl molybdenum cofactor + Diphosphate (R11582, EC 2.7.7.76). Catalysed by molybdenum cofactor cytidylyltransferase: M666_16930.
  Chorismate => 4-Amino-4-deoxychorismate. Chorismate + L-Glutamine <=> 4-Amino-4-deoxychorismate + L-Glutamate (R01716, EC 2.6.1.85). Catalysed by para-aminobenzoate synthetase component I: M666_14815.
  THF-polyglutamate <=> THF-polyglutamate. ATP + THF-polyglutamate(n) + L-Glutamate <=> ADP + Orthophosphate + THF-polyglutamate(n+1) (R04241, EC 6.3.2.17). Catalysed by dihydrofolate synthase / folylpolyglutamate synthase: M666_01705.
